One subsystem of AGORA2 Vibrio fluvialis 560, a genome-scale metabolic model of Vibrio fluvialis 560, version 2.01: 3 reactions and 3 genes.

1. nitric oxide dioxygenase, EC 1.14.12.17
   NADH + 2 Nitric oxide + 2 O2 → H+ + NAD+ + 2 Nitrate  (cytosol)
   Genes: g.244760.CDS.3757 or g.244760.CDS.3116

2. nitrate reductase NADPH, EC 1.7.1.3
   H+ + NADPH + Nitrate → H2O + NADP+ + Nitrite  (cytosol)
   Genes: g.244760.CDS.784

3. nitric oxide dioxygenase, EC 1.14.12.17
   NADPH + 2 Nitric oxide + 2 O2 → H+ + NADP+ + 2 Nitrate  (cytosol)
   Genes: g.244760.CDS.3757 or g.244760.CDS.3116

Genes: g.244760.CDS.3757, g.244760.CDS.3116, g.244760.CDS.784

Subsystem: Nitrogen metabolism